Teichoic acid biosynthesis - Blattabacterium sp. (Blatta orientalis)
KEGG pathway bbq00552
Organism: Blattabacterium sp. (Blatta orientalis) (Prokaryotes > Bacteria > Bacteroidota > Blattabacterium)
Derived from the reference map by orthology, which does not show that the pathway is active here.
Class: Metabolism > Glycan biosynthesis and metabolism

Teichoic acids (TAs) are a class of cell surface glycopolymers found in the cell wall of Gram-positive bacteria. They are anionic polymers consisting of glycerol phosphate (GroP) or ribitol phosphate (RboP) repeat units linked by phosphodiester bonds. There are two types of teichoic acids: wall teichoic acid (WTA), which is attached to peptidoglycan by a disaccharide linkage unit, and lipoteichoic acid (LTA), which is attached to the plasma membrane by the Glc-DAG anchor. The repat units of both WTA and LTA may further be modified by glycosyl residues and/or D-alanine esters, generating structural variations.

Reactions:
di-trans,poly-cis-Undecaprenyl diphosphate => di-trans,poly-cis-Undecaprenyl phosphate. di-trans,poly-cis-Undecaprenyl diphosphate + H2O <=> di-trans,poly-cis-Undecaprenyl phosphate + Orthophosphate (R05627, EC 3.6.1.27). Catalysed by undecaprenyl-diphosphatase: BLBBOR_361.
